One subsystem of EMBL GEMs Aureimonas ureilytica DSM 18598 NBRC 106430, a genome-scale metabolic model of Aureimonas ureilytica DSM 18598 NBRC 106430: 3 reactions and 3 genes.
The model file names no subsystems; reactions are grouped by the subsystem or pathway that their identifiers have in BiGG, VMH, KEGG or MetaCyc, so a group may be only a fragment of its pathway.

1. Adenylate kinase (Inorganic triphosphate), EC 2.7.4.3
   AMP + Inorganic triphosphate ⇌ ADP + Diphosphate  (cytosol)
   Genes: WP_026358887.1

2. CTP synthase  NH3, EC 6.3.4.2
   ATP + Ammonium + UTP → ADP + CTP + 2 H+ + Phosphate  (cytosol)
   Genes: WP_019995206.1

3. 5-Methylcytosine aminohydrolase, EC 3.5.4.1
   H+ + H2O + 5-Methylcytosine ⇌ Ammonium + Thymine  (cytosol)
   Genes: WP_019996680.1

Genes: WP_026358887.1, WP_019995206.1, WP_019996680.1

Subsystem: Nucleotide Metabolism